Butanoate metabolism in Ralstonia mannitolilytica
Subsystem of 105219.63 (emmamglass/ProbioticsAndWomensHealth), a genome-scale metabolic model of Ralstonia mannitolilytica. It holds 7 reactions and 8 genes.
The model file names no subsystems; reactions are grouped by the subsystem or pathway that their identifiers have in BiGG, VMH, KEGG or MetaCyc, so a group may be only a fragment of its pathway.
Identifiers like rmn:TK49_10820 are KEGG genes, often of other species, which seem to stand in for this genome's matching genes.

reaction | equation | compartment | EC | gene rule | PMID
rxn00038_c: (R)-3-((R)-3-Hydroxybutanoyloxy)-butanoate hydroxybutanoylhydrolase | (R)-3-((R)-3-Hydroxybutanoyloxy)butanoate + H2O → 2 (R)-3-Hydroxybutanoate + H+ | cytosol | 3.1.1.22 | rmn:TK49_10820 | -
rxn38972_c: 4-Hydroxybutanoate:NAD+ oxidoreductase | 4-Oxobutanoate + NADH + H+ ⇌ 4-Hydroxybutanoate + NAD | cytosol | 1.1.1.61, 1.2.1.16 | rmn:TK49_11475 | -
rxn25216_c: RXN-8889 | Acetyl-CoA + 4-Hydroxybutanoate ⇌ 4-Hydroxybutyryl-CoA + Acetate | cytosol | 2.8.3.- | loki:Lokiarch_03670 or mtp:Mthe_0086 | -
rxn00160_c: (R)-Malate:NAD+ oxidoreductase (decarboxylating) | D-Malate + NAD ⇌ NADH + CO2 + Pyruvate | cytosol | 1.1.1.83 | rmn:TK49_12845 or rmn:TK49_05505 | -
rxn00988_c: Acetoacetate:CoA ligase (AMP-forming) | ATP + CoA + Acetoacetate → PPi + AMP + H+ + Acetoacetyl-CoA | cytosol | 6.2.1.16 | rmn:TK49_08210 | -
rxn01686_c: (S,S)-Butane-2,3-diol:NAD+ oxidoreductase | (S,S)-2,3-Butanediol + NAD ⇌ NADH + H+ + ACTN | cytosol | 1.1.1.76 | meti:DK427_05525 | -
rxn01685_c: Acetoin:NAD+ oxidoreductase | ACTN + NAD ⇌ DTYL + NADH + H+ | cytosol | 1.1.1.-, 1.1.1.304, 1.1.1.5 | meti:DK427_05525 | -

Genes: rmn:TK49_10820, rmn:TK49_11475, rmn:TK49_12845, rmn:TK49_05505, rmn:TK49_08210, loki:Lokiarch_03670, mtp:Mthe_0086, meti:DK427_05525